Vitamin B6 metabolism in Escherichia coli KTE240
Subsystem of AGORA2 Escherichia coli KTE240, a genome-scale metabolic model of Escherichia coli KTE240, version 2.01. It holds 15 reactions and 27 genes.

reaction | equation | compartment | EC | gene rule | PMID
E4PD: Erythrose 4-phosphate dehydrogenase | D-Erythrose 4-phosphate + H2O + NAD+ <-> 4-Phospho-D-erythronate + 2 H+ + NADH | cytosol | 1.2.1.72 | (A19A_RS13295 or A19A_RS14835) or (A19A_RS07840 or WP_000218482.1) | -
PERD: Erythronate 4-phosphate (4per) dehydrogenase | 4-Phospho-D-erythronate + NAD+ <-> H+ + NADH + 2-Oxo-3-hydroxy-4-phosphobutanoate | cytosol | 1.1.1.290 | 1181782.3.1425_4.peg or 1181782.3.2610_3.peg or 1181782.3.3077_4.peg or 1181782.3.3810_4.peg | -
OHPBAT: O-Phospho-4-hydroxy-L-threonine:2-oxoglutarate aminotransferase | L-glutamate + 2-Oxo-3-hydroxy-4-phosphobutanoate <-> 2-Oxoglutarate + O-Phospho-4-hydroxy-L-threonine | cytosol | 2.6.1.52 | 1181782.3.1317.peg | -
4HTHRS: 4-Hydroxy-L-threonine synthase | H2O + O-Phospho-4-hydroxy-L-threonine -> 4-Hydroxy-L-threonine + phosphate | cytosol | 4.2.3.1 | WP_000781042.1 or A19A_RS20755 | -
PHTHRDH: NAD-dependent threonine 4-phosphate dehydrogenase | NAD+ + O-Phospho-4-hydroxy-L-threonine <-> 2-Amino-3-oxo-4-phosphonooxybutyrate + H+ + NADH | cytosol | 1.1.1.262 | 1181782.3.497_6.peg | -
AMOPBHL: 4-hydroxythreonine-4-phosphate dehydrogenase | 2-Amino-3-oxo-4-phosphonooxybutyrate + H+ -> 3-Amino-2-oxopropyl phosphate + CO2 | cytosol | 1.1.1.262 | WP_000241229.1 or A19A_RS17705 or A19A_RS20515 or WP_001059575.1 | -
PDX5PSYN: pyridoxine 5-phosphate synthase | 3-Amino-2-oxopropyl phosphate + 1-deoxy-D-xylulose 5-phosphate -> 2 H2O + H+ + Pyridoxine 5-phosphate + phosphate | cytosol | 2.6.99.2 | 1181782.3.2823.peg | -
PDX5PO: Pyridoxine 5-Phosphate Oxidase | O2 + Pyridoxine 5-phosphate -> Hydrogen peroxide + Pyridoxal 5-phosphate | cytosol | 1.4.3.5 | 1181782.3.1888.peg | -
PYDXPP: Pyridoxal 5-Phosphate Phosphatase | H2O + Pyridoxal 5-phosphate -> phosphate + Pyridoxal | cytosol | 3.1.3.74 | 1181782.3.1165_16.peg | -
PYDXK: Pyridoxal Kinase | ATP + Pyridoxal -> ADP + H+ + Pyridoxal 5-phosphate | cytosol | 2.7.1.35 | 1181782.3.1886_11.peg or 1181782.3.2698_11.peg | -
PDX5PO2: pyridoxine 5-phosphate oxidase (anaerboic | NAD+ + Pyridoxine 5-phosphate -> H+ + NADH + Pyridoxal 5-phosphate | cytosol | 1.4.3.5 | - | -
POTOR: 4-(phosphonooxy)threonine:NAD oxidoreductase | NAD+ + O-Phospho-4-hydroxy-L-threonine <-> 3-Amino-2-oxopropyl phosphate + CO2 + NADH | cytosol | - | A19A_RS17705 or WP_000241229.1 or A19A_RS20515 or WP_001059575.1 | -
PYDAMK: Pyridoxamine Kinase | ATP + Pyridoxamine -> ADP + H+ + Pyridoxamine 5-phosphate | cytosol | 2.7.1.35 | (A19A_RS10130 or WP_001296097.1 or A19A_RS13985) or (A19A_RS20760 or WP_000241660.1) | -
PYAM5POr: Pyridoxamine 5-Phosphate Oxidase | H2O + O2 + Pyridoxamine 5-phosphate -> Hydrogen peroxide + Ammonium + Pyridoxal 5-phosphate | cytosol | 1.4.3.5 | A19A_RS13975 | -
PYDXNK: Pyridoxine Kinase | ATP + Pyridoxine -> ADP + H+ + Pyridoxine 5-phosphate | cytosol | 2.7.1.35 | (WP_001296097.1 or A19A_RS10130 or A19A_RS13985) or (A19A_RS20760 or WP_000241660.1) | -